Propanoate metabolism in an organism or community that the file does not name
Subsystem of BR_RA_Cellulose (itsamit/BovineGut), a genome-scale metabolic model of an organism or community that the file does not name. It holds 16 reactions and 15 genes.
The model file names no subsystems; reactions are grouped by the subsystem or pathway that their identifiers have in BiGG, VMH, KEGG or MetaCyc, so a group may be only a fragment of its pathway.

reaction | equation | compartment | EC | gene rule | PMID
rxn00678_c0br: (S)-2-Methyl-3-oxopropanoyl-CoA:pyruvate carboxyltransferase | D-methylmalonyl-CoA + Pyruvate <-> Propionyl-CoA + Oxaloacetate | c0br | 2.1.3.1 | fig|6666666.1104739.peg.241 | -
rxn00258_c0br: Malonyl CoA pyruvate carboxytransferase | Pyruvate + Malonyl-CoA <-> Acetyl-CoA + Oxaloacetate | c0br | 2.1.3.1 | fig|6666666.1104739.peg.241 | -
rxn04794_c0br: propanoyl CoA formate C propanoyltransferase | CoA + 2-Oxobutyrate <-> Formate + Propionyl-CoA | c0br | 2.3.1.-, 2.3.1.54 | fig|6666666.1104739.peg.449 | -
rxn00670_c0br: propanoyl CoA phosphate propanoyltransferase | Phosphate + Propionyl-CoA <-> Propionyl phosphate + CoA | c0br | 2.3.1.-, 2.3.1.222, 2.3.1.8 | fig|6666666.1104739.peg.158 | -
rxn00985_c0br: ATP propanoate phosphotransferase | Propionate + ATP <-> ADP + Propionyl phosphate | c0br | 2.7.2.1, 2.7.2.15 | fig|6666666.1104739.peg.159 | -
rxn00532_c0br: 3 oxopropanoate NADP plus oxidoreductase CoA malonylating | 3-Oxopropanoate + NADP + CoA <-> NADPH + H+ + Malonyl-CoA | c0br | 1.2.1.-, 1.2.1.18, 1.2.1.75 | fig|6666666.1104739.peg.1038 | -
rxn01615_c0br: Propane-1,2-diol:NAD+ oxidoreductase | 1,2-Propanediol + NAD <-> L-Lactaldehyde + NADH + H+ | c0br | 1.1.1.77 | fig|6666666.1104739.peg.872 or fig|6666666.1104739.peg.872 | -
rxn03061_c0br: (2S,3R)-3-Hydroxybutane-1,2,3-tricarboxylate hydro-lyase | Methylisocitrate <-> cis-2-Methylaconitate + H2O | c0br | 4.2.1.99 | fig|6666666.1104739.peg.520 | -
rxn00741_c0br: 2-Hydroxybutyrate:NAD+ oxidoreductase | 2-Hydroxybutyrate + NAD <-> NADH + H+ + 2-Oxobutyrate | c0br | 1.1.1.27 | fig|6666666.1104739.peg.590 | -
rxn00678_c0ra: (S)-2-Methyl-3-oxopropanoyl-CoA:pyruvate carboxyltransferase | D-methylmalonyl-CoA + Pyruvate <-> Propionyl-CoA + Oxaloacetate | c0ra | 2.1.3.1 | fig|6666666.1104744.peg.2011 | -
rxn00258_c0ra: Malonyl CoA pyruvate carboxytransferase | Malonyl-CoA + Pyruvate <-> Acetyl-CoA + Oxaloacetate | c0ra | 2.1.3.1 | fig|6666666.1104744.peg.2011 | -
rxn04794_c0ra: propanoyl CoA formate C propanoyltransferase | CoA + 2-Oxobutyrate <-> Formate + Propionyl-CoA | c0ra | 2.3.1.-, 2.3.1.54 | fig|6666666.1104744.peg.1284 or fig|6666666.1104744.peg.1286 | -
rxn00670_c0ra: propanoyl CoA phosphate propanoyltransferase | Phosphate + Propionyl-CoA <-> Propionyl phosphate + CoA | c0ra | 2.3.1.-, 2.3.1.222, 2.3.1.8 | fig|6666666.1104744.peg.299 | -
rxn00985_c0ra: ATP propanoate phosphotransferase | Propionate + ATP <-> ADP + Propionyl phosphate | c0ra | 2.7.2.1, 2.7.2.15 | fig|6666666.1104744.peg.1799 | -
rxn00532_c0ra: 3 oxopropanoate NADP plus oxidoreductase CoA malonylating | 3-Oxopropanoate + NADP + CoA <-> NADPH + H+ + Malonyl-CoA | c0ra | 1.2.1.-, 1.2.1.18, 1.2.1.75 | fig|6666666.1104744.peg.2404 | -
rxn00748_c0ra: glycerone phosphate phosphate lyase methylglyoxal forming | Glycerone-phosphate -> 2-Oxopropanal + Phosphate | c0ra | 4.2.3.3 | fig|6666666.1104744.peg.499 | -